AGORA2 Salmonella enterica subsp enterica serovar Schwarzengrund str SL480: NAD metabolism
Organism: Salmonella enterica subsp enterica serovar Schwarzengrund str SL480
21 reactions and 31 genes.

- L-aspartate + H2O + O2 → Hydrogen peroxide + Ammonium + Oxaloacetate in the cytosol. L-aspartate oxidase (EC 1.4.3.16), encoded by WP_000989187.1 or SESB_RS16460. MetaNetX MNXR81763.
- L-aspartate + Fumarate → H+ + Iminoaspartate + Succinate in the cytosol. L-aspartate oxidase (EC 1.4.3.16), no gene assigned.
- Dihydroxyacetone phosphate + Iminoaspartate → 2 H2O + phosphate + quinolinate(2-) in the cytosol. quinolinate synthase (EC 4.1.99.-), encoded by WP_000115352.1 or SESB_RS09285. MetaNetX MNXR84092.
- 2 H+ + 5-Phospho-alpha-D-ribose 1-diphosphate + quinolinate(2-) → CO2 + Nicotinate D-ribonucleotide + Diphosphate in the cytosol. Nicotinate-Nucleotide Diphosphorylase (Carboxylating) (EC 2.4.2.19), encoded by SESB_RS01615 or WP_001292018.1. Rhea 12736; KEGG R03348; MetaNetX MNXR101980.
- ATP + H+ + Nicotinate D-ribonucleotide → Deamino-NAD+ + Diphosphate in the cytosol. Nicotinate-Nucleotide Adenylyltransferase (EC 2.7.7.1, 2.7.7.18), encoded by SESB_RS09055 or SESB_RS09055. Rhea 22863; KEGG R03005; MetaNetX MNXR101978.
- ATP + Deamino-NAD+ + Ammonium → AMP + H+ + NAD+ + Diphosphate in the cytosol. NAD synthase (nh3) (EC 6.3.1.5, 6.3.5.1), encoded by SESB_RS19305 or WP_000970053.1. Rhea 21191; KEGG R00189; MetaNetX MNXR101897.
- ATP + Deamino-NAD+ + L-glutamine + H2O → AMP + L-glutamate + H+ + NAD+ + Diphosphate in the cytosol. NAD Synthase (Glutamine-Hydrolysing) (EC 6.3.5.1), encoded by WP_000970053.1. Rhea 24387; KEGG R00257; MetaNetX MNXR97678.
- Deamino-NAD+ + H2O ⇌ AMP + 2 H+ + Nicotinate D-ribonucleotide in the cytosol. Deamino-NAD+ Nucleotidohydrolase (EC 3.6.1.9), encoded by WP_000750757.1.
- 5,6-Dimethylbenzimidazole + Nicotinate D-ribonucleotide → N1-(5-Phospho-alpha-D-ribosyl)-5,6-dimethylbenzimidazole + H+ + Nicotinate in the cytosol. Nicotinate-nucleotide dimethylbenzimidazole phosphoribosyltransferase (EC 2.4.2.21), encoded by SESB_RS18320 or WP_001193968.1. MetaNetX MNXR3837.
- H+ + Nicotinate + 5-Phospho-alpha-D-ribose 1-diphosphate → Nicotinate D-ribonucleotide + Diphosphate in the cytosol. NAPRTase (EC 2.4.2.11), encoded by WP_000191405.1 or SESB_RS11085. MetaNetX MNXR101910.
- H2O + Nicotinate D-ribonucleotide → Nicotinate D-ribonucleoside + phosphate in the cytosol. Nicotinate D-Ribonucleotide Phosphohydrolase (EC 3.1.3.-, 3.1.3.5), encoded by SESB_RS19450 or SESB_RS13805 or SESB_RS01050. Rhea 30938; KEGG R03346; MetaNetX MNXR102027.
- H+ + Nicotinate + alpha-D-Ribose 1-phosphate ⇌ Nicotinate D-ribonucleoside + phosphate in the cytosol. nucleotide phosphatase (EC 2.4.2.1), encoded by SESB_RS00745 or (WP_001119754.1 or WP_000224864.1). MetaNetX MNXR3856.
- L-aspartate + O2 → Hydrogen peroxide + H+ + Iminoaspartate in the cytosol. L-aspartate oxidase (EC 1.4.3.16), encoded by SESB_RS16460 or WP_000989187.1. MetaNetX MNXR81767.
- H2O + NAD+ → AMP + 2 H+ + NMN in the cytosol. NAD diphosphatase (EC 3.6.1.22, 3.6.1.9), encoded by WP_000750757.1.
- ATP + H+ + NMN → NAD+ + Diphosphate in the cytosol. nicotinamide-nucleotide adenylyltransferase (EC 2.7.7.1, 2.7.7.18), encoded by SESB_RS00775 or SESB_RS09055. Rhea 21363; KEGG R00137; MetaNetX MNXR95841.
- ADP + H+ + NMN → ATP + N-Ribosylnicotinamide in the cytosol. NMN phosphatase (EC 3.1.3.2), encoded by SESB_RS00775 or SESB_RS01115. MetaNetX MNXR4644.
- phosphate + N-Ribosylnicotinamide ⇌ H+ + Nicotinamide + alpha-D-Ribose 1-phosphate in the cytosol. Purine-Nucleoside Phosphorylase (EC 2.4.2.-, 2.4.2.1), encoded by SESB_RS00745 or SESB_RS16615 or (WP_000224864.1 or WP_001119754.1). KEGG R02294; MetaNetX MNXR103048.
- H2O + Nicotinamide → Nicotinate + Ammonium in the cytosol. nicotinamidase (EC 3.5.1.19), encoded by SESB_RS19220. MetaNetX MNXR83458.
- ATP + NAD+ → ADP + H+ + NADP+ in the cytosol. NAD Kinase (EC 2.7.1.23), encoded by SESB_RS21380 or SESB_RS24640. Rhea 18632; KEGG R00104; MetaNetX MNXR101882.
- dTTP + NAD+ → dTDP + H+ + NADP+ in the cytosol. NAD kinase (dTTP) (EC 2.7.1.23), encoded by SESB_RS21380 or SESB_RS24640. MetaNetX MNXR94325.
- NAD+ + NADPH ⇌ NADH + NADP+ in the cytosol. NAD(P) transhydrogenase (B-specific) (EC 1.6.1.1), encoded by (WP_001120789.1 or SESB_RS13870) or SESB_RS04375 or (WP_000014056.1 or SESB_RS04380). MetaNetX MNXR3771.